One subsystem of 1406431.0 (lanl/friendlyNets), a genome-scale metabolic model of Massilia sp. WF1: 5 reactions and 7 genes.
The model file names no subsystems; reactions are grouped by the subsystem or pathway that their identifiers have in BiGG, VMH, KEGG or MetaCyc, so a group may be only a fragment of its pathway.

reaction | equation | compartment | EC | gene rule | PMID
nitrous-oxide:NAD+ oxidoreductase | 2 NO + NADH + H+ <-> Nitrous oxide + H2O + NAD | cytosol | 1.7.1.14 | WP_047826894.1 | -
ammonium-hydroxide:NADP+ oxidoreductase | 3 NADH + 5 H+ + Nitrite -> 2 H2O + 3 NAD + NH3 | cytosol | 1.6.6.-, 1.7.1.15, 1.7.1.4 | WP_047824533.1 and (WP_047824535.1 or WP_047824749.1) and WP_047824534.1 | -
carbonate hydro-lyase (carbon-dioxide-forming) | H+ + H2CO3 <-> H2O + CO2 | cytosol | 4.2.1.1 | WP_047821788.1 or WP_047825798.1 | -
Nitrite reductase (NAD(P)H) | 3 NADPH + 5 H+ + Nitrite -> 2 H2O + 3 NADP + NH3 | cytosol | 1.7.1.4 | WP_047824535.1 or WP_047824749.1 or WP_047824534.1 | -
carbamate hydro-lyase | Carbamate + 2 H+ -> CO2 + NH3 | cytosol | 3.5.1.110, 4.2.1.104 | - | -

Genes: WP_047826894.1, WP_047824533.1, WP_047824535.1, WP_047824749.1, WP_047824534.1, WP_047821788.1, WP_047825798.1

Subsystem: Nitrogen metabolism